O-Antigen repeat unit biosynthesis - Salmonella bongori serovar 48:z41:--
KEGG pathway sbv00542
Organism: Salmonella bongori serovar 48:z41:-- (Prokaryotes > Bacteria > Enterobacteria > Salmonella)
Derived from the reference map by orthology, which does not show that the pathway is active here.
Class: Metabolism > Glycan biosynthesis and metabolism

Genes:
  N643_17300: UDP-phosphate alpha-N-acetylglucosaminyl 1-phosphate transferase [K02851; EC 2.7.8.33, 2.7.8.35]
  N643_03105: mannosyltransferase [K12993; EC 2.4.1.371, 2.4.1.-]
  N643_09255: glycosyl transferase [K23189]
